SRR22360842_bin.8 (ParkinsonLab/Chicken_microbiome): poly(glycerol phosphate) wall teichoic acid biosynthesis
Organism: an organism or community that the file does not name
11 reactions and 2 genes.

reaction | equation | compartment | EC | gene rule | PMID
rxn08040_c0: UDP-N-acetyl-D-glucosamine:undecaprenyl-phosphate N-acetyl-D-glucosamine phosphotransferase | UDP-N-acetylglucosamine + Undecaprenylphosphate <=> UMP + Undecaprenyl diphospho N-acetyl-glucosamine | cytosol | 2.7.8.33 | k141_8962_158_1153 | -
rxn10192_c0: CDP-glycerol:poly(glycerophosphate) glycerophosphotransferase | 45 CDPglycerol + N-Acetyl-beta-D-mannosaminyl-1,4-N-acetyl-D- glucosaminyldiphosphoundecaprenol <=> 45 H+ + 45 CMP + Prenol-45n teichoic acid | cytosol | 2.7.8.12 | k141_81858_635_1804 | -
rxn10289_c0: palmitoyl-lipoteichoic acid synthesis (n=24), linked, unsubstituted | 24 CDPglycerol + Diglucosyl-1,2 dipalmitoylglycerol <=> 24 H+ + 24 CMP + Palmitoyllipoteichoic acid (n=24), linked, unsubstituted | cytosol | 2.7.8.12 | k141_81858_635_1804 | -
rxn10290_c0: myristoyl-lipoteichoic acid synthesis (n=24), linked, unsubstituted | 24 CDPglycerol + Diglucosyl-1,2 dimyristoylglycerol <=> 24 H+ + 24 CMP + Myristoyllipoteichoic acid (n=24), linked, unsubstituted | cytosol | 2.7.8.12 | k141_81858_635_1804 | -
rxn10291_c0: stearoyl-lipoteichoic acid synthesis (n=24), linked, unsubstituted | 24 CDPglycerol + Diglucosyl-1,2 distearoylglycerol <=> 24 H+ + 24 CMP + Stearoyllipoteichoic acid (n=24), linked, unsubstituted | cytosol | 2.7.8.12 | k141_81858_635_1804 | -
rxn10292_c0: isoheptadecanoyl-lipoteichoic acid synthesis (n=24), linked, unsubstituted | 24 CDPglycerol + Diglucosyl-1,2 diisoheptadecanoylglycerol <=> 24 H+ + 24 CMP + Isoheptadecanoyllipoteichoic acid (n=24), linked, unsubstituted | cytosol | 2.7.8.12 | k141_81858_635_1804 | -
rxn10293_c0: anteisoheptadecanoyl-lipoteichoic acid synthesis (n=24), linked, unsubstituted | 24 CDPglycerol + Diglucosyl-1,2 dianteisoheptadecanoylglycerol <=> 24 H+ + 24 CMP + Anteisoheptadecanoyllipoteichoic acid (n=24), linked, unsubstituted | cytosol | 2.7.8.12 | k141_81858_635_1804 | -
rxn10294_c0: isotetradecanoyl-lipoteichoic acid synthesis (n=24), linked, unsubstituted | 24 CDPglycerol + Diglucosyl-1,2 diisotetradecanoylglycerol <=> 24 H+ + 24 CMP + Isotetradecanoyllipoteichoic acid (n=24), linked, unsubstituted | cytosol | 2.7.8.12 | k141_81858_635_1804 | -
rxn10295_c0: isopentadecanoyl-lipoteichoic acid synthesis (n=24), linked, unsubstituted | 24 CDPglycerol + Diglucosyl-1,2 diisopentadecanoylglycerol <=> 24 H+ + 24 CMP + Isopentadecanoyllipoteichoic acid (n=24), linked, unsubstituted | cytosol | 2.7.8.12 | k141_81858_635_1804 | -
rxn10296_c0: anteisopentadecanoyl-lipoteichoic acid synthesis (n=24), linked, unsubstituted | 24 CDPglycerol + Diglucosyl-1,2 dianteisopentadecanoylglycerol <=> 24 H+ + 24 CMP + Anteisopentadecanoyllipoteichoic acid (n=24), linked, unsubstituted | cytosol | 2.7.8.12 | k141_81858_635_1804 | -
rxn10297_c0: isohexadecanoyl-lipoteichoic acid synthesis (n=24), linked, unsubstituted | 24 CDPglycerol + Diglucosyl-1,2 diisohexadecanoylglycerol <=> 24 H+ + 24 CMP + Isohexadecanoyllipoteichoic acid (n=24), linked, unsubstituted | cytosol | 2.7.8.12 | k141_81858_635_1804 | -

Genes: k141_8962_158_1153, k141_81858_635_1804